Pentose phosphate pathway in Phaeobacter gallaeciensis JL2886
Subsystem of EMBL GEMs Phaeobacter gallaeciensis JL2886, a genome-scale metabolic model of Phaeobacter gallaeciensis JL2886. It holds 12 reactions and 14 genes.
The model file names no subsystems; reactions are grouped by the subsystem or pathway that their identifiers have in BiGG, VMH, KEGG or MetaCyc, so a group may be only a fragment of its pathway.

- Sedoheptulose 1,7-bisphosphate ⇌ Dihydroxyacetone phosphate + D-Erythrose 4-phosphate in the cytosol. Sedoheptulose 1,7-bisphosphate D-glyceraldehyde-3-phosphate-lyase (EC 4.1.2.13), encoded by WP_065270438.1 or WP_065270876.1.
- Glyceraldehyde 3-phosphate + Sedoheptulose 7-phosphate ⇌ D-Erythrose 4-phosphate + D-Fructose 6-phosphate in the cytosol. Transaldolase (EC 2.2.1.2), encoded by WP_065272657.1.
- D-Erythrose 4-phosphate + D-Xylulose 5-phosphate ⇌ D-Fructose 6-phosphate + Glyceraldehyde 3-phosphate in the cytosol. Transketolase (EC 2.2.1.1), encoded by WP_065270435.1.
- Alpha-D-Ribose 5-phosphate + D-Xylulose 5-phosphate ⇌ Glyceraldehyde 3-phosphate + Sedoheptulose 7-phosphate in the cytosol. Transketolase (EC 2.2.1.1), encoded by WP_065270435.1.
- D-Glucose 6-phosphate + NADP+ ⇌ 6-phospho-D-glucono-1,5-lactone + H+ + NADPH in the cytosol. Glucose 6-phosphate dehydrogenase (EC 1.1.1.49), encoded by WP_065270257.1 or WP_065272246.1.
- 6-phospho-D-glucono-1,5-lactone + H2O → 6-Phospho-D-gluconate + H+ in the cytosol. 6-phosphogluconolactonase (EC 3.1.1.31), encoded by WP_065270258.1.
- 6-Phospho-D-gluconate → 2-Dehydro-3-deoxy-D-gluconate 6-phosphate + H2O in the cytosol. 6-phosphogluconate dehydratase (EC 4.2.1.12), encoded by WP_065272245.1.
- 2-Dehydro-3-deoxy-D-gluconate 6-phosphate → Glyceraldehyde 3-phosphate + Pyruvate in the cytosol. 2-dehydro-3-deoxy-phosphogluconate aldolase (EC 4.1.2.55), encoded by WP_065272244.1.
- D-Glucose 6-phosphate ⇌ Beta D glucose 6 phosphate in the cytosol. Glucose 6 phosphate isomerase (EC 5.3.1.9), encoded by WP_065272247.1.
- NADP+ + Beta D glucose 6 phosphate → 6-phospho-D-glucono-1,5-lactone + H+ + NADPH in the cytosol. Beta-D-Glucose-6-phosphate NADP+ 1-oxoreductase (EC 1.1.1.49), encoded by WP_065270257.1.
- Alpha-D-Ribose 5-phosphate ⇌ D-Ribulose 5-phosphate in the cytosol. Ribose-5-phosphate isomerase (EC 5.3.1.6), encoded by WP_065270863.1 or WP_065271563.1.
- D-Ribulose 5-phosphate ⇌ D-Xylulose 5-phosphate in the cytosol. Ribulose 5-phosphate 3-epimerase (EC 5.1.3.1), encoded by WP_065270439.1 or WP_065272581.1.